Thiamine metabolism - Rhodococcus sp. 21391
KEGG pathway rhzq00730
Organism: Rhodococcus sp. 21391 (Prokaryotes > Bacteria > Actinomycetota > Rhodococcus)
Projected from a reference pathway through KEGG orthologs, so not all of it need apply to this organism.
Only part of this genome's gene assignments is listed here.
Class: Metabolism > Metabolism of cofactors and vitamins

Reactions:
  Aminoimidazole ribotide => 4-Amino-2-methyl-5-(phosphooxymethyl)pyrimidine. Aminoimidazole ribotide + S-Adenosyl-L-methionine <=> 4-Amino-2-methyl-5-(phosphooxymethyl)pyrimidine + 5'-Deoxyadenosine + L-Methionine + Formate + CO (R03472, EC 4.1.99.17). Catalysed by phosphomethylpyrimidine synthase: thiC (GO592_03660).
  4-Amino-2-methyl-5-(phosphooxymethyl)pyrimidine => 4-Amino-5-hydroxymethyl-2-methylpyrimidine diphosphate. ATP + 4-Amino-2-methyl-5-(phosphooxymethyl)pyrimidine <=> ADP + 4-Amino-5-hydroxymethyl-2-methylpyrimidine diphosphate (R04509, EC 2.7.4.7). Catalysed by hydroxymethylpyrimidine/phosphomethylpyrimidine kinase: thiD (GO592_03655).
  Glycine => Iminoglycine. Glycine + Oxygen <=> Iminoglycine + Hydrogen peroxide (R07463, EC 1.4.3.19). Catalysed by glycine oxidase: thiO (GO592_03620).
  Thiamin monophosphate => Thiamine. Thiamin monophosphate + H2O <=> Thiamine + Orthophosphate (R02135, EC 3.1.3.100). Catalysed by ribosome biogenesis GTPase / thiamine phosphate phosphatase: rsgA (GO592_17890), rsgA (GO592_29085).
  4-Amino-5-hydroxymethyl-2-methylpyrimidine => 4-Amino-2-methyl-5-(phosphooxymethyl)pyrimidine. ATP + 4-Amino-5-hydroxymethyl-2-methylpyrimidine <=> ADP + 4-Amino-2-methyl-5-(phosphooxymethyl)pyrimidine (R03471, EC 2.7.1.49). Catalysed by hydroxymethylpyrimidine/phosphomethylpyrimidine kinase: thiD.
  Thiamin diphosphate => Thiamin monophosphate. Thiamin diphosphate + H2O <=> Thiamin monophosphate + Orthophosphate (R00615, EC 3.6.1.-). Catalysed by ribosome biogenesis GTPase / thiamine phosphate phosphatase: rsgA.
